One subsystem of phaeogem Ectocarpus sp6 SP, a genome-scale metabolic model of Ectocarpus: 3 reactions and 3 genes.

1. GTP 7,8-8,9-dihydrolase
   GTP + H2O => H+ + formate + 7,8-dihydroneopterin 3'-triphosphate  (cytosol)
   Genes: Ecto_sp6_S_contig11_1194_1

2. RXN-18377
   7,8-dihydroneopterin 3'-triphosphate => 6-(hydroxymethyl)-7,8-dihydropterin + glycolaldehyde triphosphate  (cytosol)
   Genes: Ecto_sp6_S_contig3_9065_1

3. ATP:2-amino-4-hydroxy-6-hydroxymethyl-7,8-dihydropteridine
   6-(hydroxymethyl)-7,8-dihydropterin + ATP => H+ + (7,8-dihydropterin-6-yl)methyl diphosphate + AMP  (cytosol)
   Genes: Ecto_sp6_S_contig116_1758_1

Genes: Ecto_sp6_S_contig11_1194_1, Ecto_sp6_S_contig116_1758_1, Ecto_sp6_S_contig3_9065_1

Subsystem: 6-hydroxymethyl-dihydropterin diphosphate biosynthesis IV (Plasmodium)